Generated from BioCyc Pathway/Genome Database (AgileBioFoundry/synelcyc): PWY-5509, P381-PWY, PWY-5508
Organism: an organism or community that the file does not name
6 reactions and 7 genes.

1. cob(II)yrinic acid-a,c-diamide:FMN oxidoreductase, EC 1.16.8.1
   2 cob(II)yrinate a,c-diamide + FMNH2 => 2 cob(I)yrinate a,c-diamide + FMN + 3 H+  (CCO-CYTOSOL)
   Genes: SYNPCC7942_1541

2. ATP:cob(I)yrinic acid-a,c-diamide Cobeta-adenosyltransferase, EC 2.5.1.17
   cob(I)yrinate a,c-diamide + ATP => adenosyl-cobyrinate a,c-diamide + PPPi  (CCO-CYTOSOL)
   Genes: (SYNPCC7942_1072) or (SYNPCC7942_0957)

3. adenosylcobyric acid synthase (glutamine-hydrolysing), EC 6.3.5.10
   adenosyl-cobyrinate a,c-diamide + 4 L-glutamine + 4 ATP + 4 H2O => 4 H+ + 4 L-glutamate + adenosylcobyrate + 4 ADP + 4 phosphate  (CCO-CYTOSOL)
   Genes: SYNPCC7942_0211

4. adenosylcobyric acid:(R)-1-aminopropan-2-yl phosphate ligase, EC 6.3.1.10
   ATP + adenosylcobyrate + (R)-1-amino-2-propanol O-2-phosphate => H+ + adenosyl-cobinamide phosphate + ADP + phosphate  (CCO-CYTOSOL)
   Genes: SYNPCC7942_1441

5. Adenosyl cobinamide phosphate guanyltransferase, EC 2.7.7.62
   H+ + adenosyl-cobinamide phosphate + GTP => adenosylcobinamide-GDP + diphosphate  (CCO-CYTOSOL)
   Genes: SYNPCC7942_0990

6. Nicotinate-nucleotide:dimethylbenzimidazole, EC 2.4.2.21
   beta-nicotinate D-ribonucleotide + 5,6-dimethylbenzimidazole => H+ + nicotinate + alpha-ribazole 5'-phosphate  (CCO-CYTOSOL)
   Genes: SYNPCC7942_2268

Genes: SYNPCC7942_1541, SYNPCC7942_0990, SYNPCC7942_0211, SYNPCC7942_1441, SYNPCC7942_1072, SYNPCC7942_0957, SYNPCC7942_2268